SRR9222445.asm1 (Gibbons-Lab/2021_microbiome_course_data): Histidine metabolism
Organism: an organism or community that the file does not name
16 reactions and 14 genes.
The model file names no subsystems; reactions are grouped by the subsystem or pathway that their identifiers have in BiGG, VMH, KEGG or MetaCyc, so a group may be only a fragment of its pathway.

1. Phosphoribosylpyrophosphate synthetase (PRPPS), EC 2.7.6.1
   ATP + Alpha-D-Ribose 5-phosphate <-> AMP + H+ + 5-Phospho-alpha-D-ribose 1-diphosphate  (cytosol)
   Genes: k141_1098_73

2. ATP phosphoribosyltransferase (ATPPRT), EC 2.4.2.17
   ATP + 5-Phospho-alpha-D-ribose 1-diphosphate -> Diphosphate + 1-(5-Phosphoribosyl)-ATP  (cytosol)
   Genes: k141_622_72

3. Phosphoribosyl-ATP pyrophosphatase (PRATPP), EC 3.6.1.31
   H2O + 1-(5-Phosphoribosyl)-ATP -> H+ + Diphosphate + 1-(5-Phosphoribosyl)-AMP  (cytosol)
   Genes: k141_1020_49 or k141_622_65 or k141_622_71

4. Phosphoribosyl-AMP cyclohydrolase (PRAMPC), EC 3.5.4.19
   H2O + 1-(5-Phosphoribosyl)-AMP -> 1-(5-Phosphoribosyl)-5-[(5-phosphoribosylamino)methylideneamino]imidazole-4-carboxamide  (cytosol)
   Genes: k141_622_65 or k141_622_71

5. 1-(5-phosphoribosyl)-5-[(5-phosphoribosylamino)methylideneamino)imidazole-4-carboxamide isomerase (PRMICI), EC 5.3.1.16
   1-(5-Phosphoribosyl)-5-[(5-phosphoribosylamino)methylideneamino]imidazole-4-carboxamide <-> 5-[(5-phospho-1-deoxyribulos-1-ylamino)methylideneamino]-1-(5-phosphoribosyl)imidazole-4-carboxamide  (cytosol)
   Genes: k141_622_67

6. Imidazole-glycerol-3-phosphate synthase (IG3PS), EC 2.4.2.-, 4.1.3.-
   L-Glutamine + 5-[(5-phospho-1-deoxyribulos-1-ylamino)methylideneamino]-1-(5-phosphoribosyl)imidazole-4-carboxamide -> 5-Amino-1-(5-Phospho-D-ribosyl)imidazole-4-carboxamide + D-erythro-1-(Imidazol-4-yl)glycerol 3-phosphate + L-Glutamate + H+  (cytosol)
   Genes: k141_622_66 or k141_622_68 or (k141_622_66 and k141_622_68)

7. Imidazoleglycerol-phosphate dehydratase (IGPDH), EC 4.2.1.19
   D-erythro-1-(Imidazol-4-yl)glycerol 3-phosphate -> H2O + 3-(Imidazol-4-yl)-2-oxopropyl phosphate  (cytosol)
   Genes: k141_622_69

8. Histidinol-phosphate transaminase (HSTPT), EC 2.6.1.9
   L-Glutamate + 3-(Imidazol-4-yl)-2-oxopropyl phosphate -> 2-Oxoglutarate + L-Histidinol phosphate  (cytosol)
   Genes: k141_622_70 or k141_776_286 or (k141_622_68 and k141_622_70) or (k141_622_68 and k141_776_286)

9. Histidinol-phosphatase (HISTP), EC 3.1.3.15
   H2O + L-Histidinol phosphate -> L-Histidinol + Phosphate  (cytosol)
   Genes: k141_224_136 or k141_359_316 or k141_622_69

10. Histidinol dehydrogenase, cytosol (HDH), EC 1.1.1.23
   H2O + L-Histidinol + 2 Nicotinamide adenine dinucleotide -> 3 H+ + L-Histidine + 2 Nicotinamide adenine dinucleotide - reduced  (cytosol)
   Genes: k141_622_71

11. Histidase r (HISDr), EC 4.3.1.3
   L-Histidine -> Ammonium + Urocanate  (cytosol)

12. Urocanase (URCN), EC 4.2.1.49
   H2O + Urocanate -> 4-Imidazolone-5-propanoate  (cytosol)

13. Imidazolonepropionase (IZPN), EC 3.5.2.7
   4-Imidazolone-5-propanoate + H2O -> N-Formimidoyl-L-glutamate  (cytosol)
   Genes: k141_1166_60

14. Histidinol dehydrogenase (HISTD), EC 1.1.1.23
   H2O + L-Histidinol + 2 Nicotinamide adenine dinucleotide -> 3 H+ + L-Histidine + 2 Nicotinamide adenine dinucleotide - reduced  (cytosol)
   Genes: k141_622_71

15. Histidinol dehydrogenase step (Histidinal forming) (HISTDa)
   L-Histidinol + Nicotinamide adenine dinucleotide <-> H+ + L-histidinal + Nicotinamide adenine dinucleotide - reduced  (cytosol)
   Genes: k141_622_71

16. Histidinol dehydrogenase (histidine forming) (HISTDb)
   H2O + L-histidinal + Nicotinamide adenine dinucleotide -> 2 H+ + L-Histidine + Nicotinamide adenine dinucleotide - reduced  (cytosol)
   Genes: k141_622_71